# Cardiolipin Biosynthesis CL(18:4(6Z,9Z,12Z,15Z)/16:0/18:2(9Z,12Z)/16:0) (SMP0659650)

Organism: Rattus norvegicus
Category: Metabolite Pathway / Metabolic
Propagated by homology from SMP0219117

## Description
Cardiolipin (CL) is an important component of the inner mitochondrial membrane where it constitutes about 20% of the total lipid composition. It is essential for the optimal function of numerous enzymes that are involved in mitochondrial energy metabolism (Wikipedia). Cardiolipin biosynthesis occurs mainly in the mitochondria, but there also exists an alternative synthesis route for CDP-diacylglycerol that takes place in the endoplasmic reticulum. This second route may supplement this pathway. All membrane-localized enzymes are coloured dark green in the image. First, dihydroxyacetone phosphate (or glycerone phosphate) from glycolysis is used by the cytosolic enzyme glycerol-3-phosphate dehydrogenase [NAD(+)] to synthesize sn-glycerol 3-phosphate. Second, the mitochondrial outer membrane enzyme glycerol-3-phosphate acyltransferase esterifies an acyl-group to the sn-1 position of sn-glycerol 3-phosphate to form 1-acyl-sn-glycerol 3-phosphate (lysophosphatidic acid or LPA). Third, the enzyme 1-acyl-sn-glycerol-3-phosphate acyltransferase converts LPA into phosphatidic acid (PA or 1,2-diacyl-sn-glycerol 3-phosphate) by esterifying an acyl-group to the sn-2 position of the glycerol backbone. PA is then transferred to the inner mitochondrial membrane to continue cardiolipin synthesis. Fourth, magnesium-dependent phosphatidate cytidylyltransferase catalyzes the conversion of PA into CDP-diacylglycerol. Fifth, CDP-diacylglycerol--glycerol-3-phosphate 3-phosphatidyltransferase synthesizes phosphatidylglycerophosphate (PGP). Sixth, phosphatidylglycerophosphatase and protein-tyrosine phosphatase dephosphorylates PGP to form phosphatidylglycerol (PG). Last, cardiolipin synthase catalyzes the synthesis of cardiolipin by transferring a phosphatidyl group from a second CDP-diacylglycerol to PG. It requires a divalent metal cation cofactor.

## References
PMID 15057822, PMID 22673903, PMID 15489334, PMID 15632090